Reactions with no subsystem in Saccharomyces cerevisiae S288C (part 81 of 132)
Subsystem of modelSCE_Insulin (edkerk/pcSecYeastSpecies), a genome-scale metabolic model of Saccharomyces cerevisiae S288C. It holds 21258 reactions and 874 genes.

16007. r_YKL060C_subunit_degradation
   466 H2O + 466 ATP + YKL060C_subunit → 466 H+ + 466 phosphate + 31 L-glutamate + 9 L-methionine + 33 L-alanine + 9 L-glutamine + 466 ADP + 18 L-aspartate + 30 L-glycine + 10 L-arginine + 18 L-asparagine + 20 L-serine + 5 L-cysteine + 12 L-histidine + 23 L-isoleucine + 16 L-proline + 20 L-threonine + 3 L-tryptophan + 15 L-tyrosine + 24 L-leucine + 27 L-lysine + 15 L-phenylalanine + 22 L-valine  (cytoplasm)

16008. YKL067W folding into c (YKL067W_folding_c)
   YKL067W_peptide → YKL067W_folding  (cytoplasm)

16009. YKL067W Misfolding (YKL067W_misfold_c)
   YKL067W_folding → YKL067W_misfolding  (cytoplasm)

16010. YKL067W Misfolding (YKL067W_degradation_misfolding_c)
   YKL067W_misfolding → YKL067W_subunit  (cytoplasm)

16011. r_YKL067W_subunit_degradation
   198 H2O + 198 ATP + YKL067W_subunit → 198 H+ + 198 phosphate + 11 L-glutamate + 4 L-methionine + 9 L-alanine + 6 L-glutamine + 198 ADP + 9 L-aspartate + 14 L-glycine + 8 L-arginine + 4 L-asparagine + 11 L-serine + L-cysteine + 3 L-histidine + 9 L-isoleucine + 6 L-proline + 6 L-threonine + 4 L-tryptophan + 3 L-tyrosine + 12 L-leucine + 14 L-lysine + 7 L-phenylalanine + 13 L-valine  (cytoplasm)

16012. YKL069W folding into c (YKL069W_folding_c)
   YKL069W_peptide → YKL069W_folding  (cytoplasm)

16013. YKL069W Misfolding (YKL069W_misfold_c)
   YKL069W_folding → YKL069W_misfolding  (cytoplasm)

16014. YKL069W Misfolding (YKL069W_degradation_misfolding_c)
   YKL069W_misfolding → YKL069W_subunit  (cytoplasm)

16015. r_YKL069W_subunit_degradation
   234 H2O + 234 ATP + YKL069W_subunit → 234 H+ + 234 phosphate + 12 L-glutamate + 3 L-methionine + 11 L-alanine + 7 L-glutamine + 234 ADP + 11 L-aspartate + 15 L-glycine + 11 L-asparagine + 15 L-serine + 6 L-cysteine + 6 L-histidine + 13 L-isoleucine + 4 L-proline + 8 L-threonine + 3 L-tryptophan + 6 L-tyrosine + 16 L-leucine + 13 L-lysine + 7 L-phenylalanine + 14 L-valine  (cytoplasm)

16016. YKL080W_Post_translation_PSTA_sec_RAC_complex
   YKL080W_peptide → YKL080W_translocate_1  (cytoplasm)

16017. YKL080W_Post_translation_PSTA_sec_Ssa1_Ydj1_Snl1_complex
   H2O + ATP + YKL080W_translocate_1 → H+ + phosphate + ADP + YKL080W_translocate_2  (cytoplasm)

16018. YKL080W_Post_translation_PSTA_sec_SEC61SEC63C_complex
   YKL080W_translocate_2 → YKL080W_translocate_3  (cytoplasm)

16019. YKL088W folding into c (YKL088W_folding_c)
   YKL088W_peptide → YKL088W_folding  (cytoplasm)

16020. YKL088W Misfolding (YKL088W_misfold_c)
   YKL088W_folding → YKL088W_misfolding  (cytoplasm)

16021. YKL088W Misfolding (YKL088W_degradation_misfolding_c)
   YKL088W_misfolding → YKL088W_subunit  (cytoplasm)

16022. r_YKL088W_subunit_degradation
   742 H2O + 742 ATP + YKL088W_subunit → 742 H+ + 742 phosphate + 62 L-glutamate + 13 L-methionine + 29 L-alanine + 41 L-glutamine + 742 ADP + 41 L-aspartate + 20 L-glycine + 24 L-arginine + 43 L-asparagine + 44 L-serine + 2 L-cysteine + 13 L-histidine + 39 L-isoleucine + 26 L-proline + 33 L-threonine + 5 L-tryptophan + 8 L-tyrosine + 35 L-leucine + 46 L-lysine + 18 L-phenylalanine + 30 L-valine  (cytoplasm)

16023. YKL094W_Post_translation_PSTA_sec_RAC_complex
   YKL094W_peptide → YKL094W_translocate_1  (cytoplasm)

16024. YKL094W_Post_translation_PSTA_sec_Ssa1_Ydj1_Snl1_complex
   H2O + ATP + YKL094W_translocate_1 → H+ + phosphate + ADP + YKL094W_translocate_2  (cytoplasm)

16025. YKL094W_Post_translation_PSTA_sec_SEC61SEC63C_complex
   YKL094W_translocate_2 → YKL094W_translocate_3  (cytoplasm)

16026. YKL103C_Post_translation_PSTA_sec_RAC_complex
   YKL103C_peptide → YKL103C_translocate_1  (cytoplasm)

16027. YKL103C_Post_translation_PSTA_sec_Ssa1_Ydj1_Snl1_complex
   H2O + ATP + YKL103C_translocate_1 → H+ + phosphate + ADP + YKL103C_translocate_2  (cytoplasm)

16028. YKL103C_Post_translation_PSTA_sec_SEC61SEC63C_complex
   YKL103C_translocate_2 → YKL103C_translocate_3  (cytoplasm)

16029. YKL103C_ERNG_NG_OSTC_complex ER N-glycosylation (YKL103C_ERNG_NG_sec_OSTC_complex)
   3 Glucose(3)Mannose(9)GlucoseNAc(2)-PP-dolichol + YKL103C → 3 dolichyl phosphate + YKL103C_G3M9  (endoplasmic reticulum)

16030. YKL103C_ERNG_FLI_NG_Cwh41p_complex ER Glycan trimming I (YKL103C_ERNG_FLI_NG_sec_Cwh41p_complex)
   3 H2O + YKL103C_G3M9 → 3 D-glucose + YKL103C_G2M9  (endoplasmic reticulum)

16031. YKL103C_ERNG_FLII_NG_Rot2p_complex ER Glycan trimming II (YKL103C_ERNG_FLII_NG_sec_Rot2p_complex)
   3 H2O + YKL103C_G2M9 → 3 D-glucose + YKL103C_G1M9  (endoplasmic reticulum)

16032. YKL103C_ERNG_FLIII_NG_Rot2p_complex ER Glycan trimming III (YKL103C_ERNG_FLIII_NG_sec_Rot2p_complex)
   3 H2O + YKL103C_G1M9 → 3 D-glucose + YKL103C_M9  (endoplasmic reticulum)

16033. YKL103C_ERNG_FLIV_NG_Mns1p_complex ER demanosylation I (YKL103C_ERNG_FLIV_NG_sec_Mns1p_complex)
   3 H2O + YKL103C_M9 → 3 D-mannose + YKL103C_M8  (endoplasmic reticulum)

16034. YKL103C_M8_s_COPII_normal_ERGL1A_sec_Sec12p_Sar1p_Sec23p_Sec24p_Erv29p_Bet1p_Bos1p_complex Pre budding complex forming for soluble proteins (YKL103C_COPII_normal_ERGL1A_sec_Sec12p_Sar1p_Sec23p_Sec24p_Erv29p_Bet1p_Bos1p_complex)
   H2O + GTP + YKL103C_M8 → H+ + phosphate + GDP + YKL103C_M8_COP_coated  (endoplasmic reticulum)

16035. YKL103C M9 ERAD misfold sec Kar2p complex (YKL103C_misfold_ERAD_sec_Kar2p_complex)
   13 H2O + 13 ATP + YKL103C_M9 → 13 H+ + 13 phosphate + 13 ADP + YKL103C_M9_misf  (endoplasmic reticulum)

16036. YKL103C M9 ERAD2B (YKL103C_ERAD2B)
   YKL103C_M9_misf → YKL103C_M9_misf_G1  (endoplasmic reticulum)

16037. YKL103C_M9_ER demanosylation_s_ERAD3A_sec_Mns1p_complex (YKL103C_ERAD3A_sec_Mns1p_complex)
   3 H2O + YKL103C_M9_misf_G1 → 3 D-mannose + YKL103C_M9_misf_G2  (endoplasmic reticulum)

16038. YKL103C_M9_ERNG_FL_NG_Htm1p_Pdi1P complex ER demanosylation (YKL103C_ERAD4A_sec_Mnl1p_Pdi1p_complex)
   3 H2O + YKL103C_M9_misf_G2 → 3 D-mannose + YKL103C_M9_misf_G3  (endoplasmic reticulum)

16039. YKL103C M9 GPImisfoldII (YKL103C_ERAD5B)
   YKL103C_M9_misf_G3 → YKL103C_M9_misf_G4  (endoplasmic reticulum)

16040. YKL103C_M9_Survaliancecplx formation of misfoled protein_Yos9p_Hrd3p_Hrd1p_Usa1p_Der1p (YKL103C_ERADL_sec_Cue1p_Ubc6p_Ubc7p_Yos9p_Hrd1p_Hrd3p_Der1p_Usa1p_complex)
   YKL103C_M9_misf_G4 → YKL103C_M9_misf_G5  (endoplasmic reticulum)

16041. YKL103C M9 cycle accumulation (YKL103C_cycle_accumulation)
   YKL103C_M9_misf → YKL103C_M9_misf2  (endoplasmic reticulum)

16042. YKL103C M9 cycle accumulation sec acc kar2p complex (YKL103C_cycle_accumulation_sec_acc_Kar2p_complex)
   130 H2O + 130 ATP + YKL103C_M9_misf2 → 130 H+ + 130 phosphate + 130 ADP + YKL103C_M9_misfolding_acc  (endoplasmic reticulum)

16043. YKL104C folding into c (YKL104C_folding_c)
   YKL104C_peptide → YKL104C_folding  (cytoplasm)

16044. YKL104C Misfolding (YKL104C_misfold_c)
   YKL104C_folding → YKL104C_misfolding  (cytoplasm)

16045. YKL104C Misfolding (YKL104C_degradation_misfolding_c)
   YKL104C_misfolding → YKL104C_subunit  (cytoplasm)

16046. r_YKL104C_subunit_degradation
   932 H2O + 932 ATP + YKL104C_subunit → 932 H+ + 932 phosphate + 53 L-glutamate + 12 L-methionine + 45 L-alanine + 27 L-glutamine + 932 ADP + 40 L-aspartate + 48 L-glycine + 36 L-arginine + 30 L-asparagine + 51 L-serine + 16 L-cysteine + 21 L-histidine + 53 L-isoleucine + 27 L-proline + 34 L-threonine + 4 L-tryptophan + 21 L-tyrosine + 76 L-leucine + 45 L-lysine + 27 L-phenylalanine + 52 L-valine  (cytoplasm)

16047. YKL127W folding into c (YKL127W_folding_c)
   YKL127W_peptide → YKL127W_folding  (cytoplasm)

16048. YKL127W Misfolding (YKL127W_misfold_c)
   YKL127W_folding → YKL127W_misfolding  (cytoplasm)

16049. YKL127W Misfolding (YKL127W_degradation_misfolding_c)
   YKL127W_misfolding → YKL127W_subunit  (cytoplasm)

16050. r_YKL127W_subunit_degradation
   741 H2O + 741 ATP + YKL127W_subunit → 741 H+ + 741 phosphate + 34 L-glutamate + 6 L-methionine + 41 L-alanine + 13 L-glutamine + 741 ADP + 34 L-aspartate + 54 L-glycine + 23 L-arginine + 27 L-asparagine + 34 L-serine + 7 L-cysteine + 10 L-histidine + 42 L-isoleucine + 30 L-proline + 31 L-threonine + 7 L-tryptophan + 24 L-tyrosine + 46 L-leucine + 44 L-lysine + 32 L-phenylalanine + 32 L-valine  (cytoplasm)

16051. YKL140W folding into c (YKL140W_folding_c)
   YKL140W_peptide → YKL140W_folding  (cytoplasm)

16052. YKL140W Misfolding (YKL140W_misfold_c)
   YKL140W_folding → YKL140W_misfolding  (cytoplasm)

16053. YKL140W Misfolding (YKL140W_degradation_misfolding_c)
   YKL140W_misfolding → YKL140W_subunit  (cytoplasm)

16054. r_YKL140W_subunit_degradation
   712 H2O + 712 ATP + YKL140W_subunit → 712 H+ + 712 phosphate + 26 L-glutamate + 12 L-methionine + 28 L-alanine + 16 L-glutamine + 712 ADP + 37 L-aspartate + 15 L-glycine + 24 L-arginine + 37 L-asparagine + 49 L-serine + 6 L-cysteine + 19 L-histidine + 48 L-isoleucine + 25 L-proline + 29 L-threonine + 9 L-tryptophan + 15 L-tyrosine + 55 L-leucine + 33 L-lysine + 34 L-phenylalanine + 32 L-valine  (cytoplasm)

16055. YKL146W_Post_translation_PSTA_sec_RAC_complex
   YKL146W_peptide → YKL146W_translocate_1  (cytoplasm)

16056. YKL146W_Post_translation_PSTA_sec_Ssa1_Ydj1_Snl1_complex
   H2O + ATP + YKL146W_translocate_1 → H+ + phosphate + ADP + YKL146W_translocate_2  (cytoplasm)

16057. YKL146W_Post_translation_PSTA_sec_SEC61SEC63C_complex
   YKL146W_translocate_2 → YKL146W_translocate_3  (cytoplasm)

16058. YKL152C folding into c (YKL152C_folding_c)
   YKL152C_peptide → YKL152C_folding  (cytoplasm)

16059. YKL152C Misfolding (YKL152C_misfold_c)
   YKL152C_folding → YKL152C_misfolding  (cytoplasm)

16060. YKL152C Misfolding (YKL152C_degradation_misfolding_c)
   YKL152C_misfolding → YKL152C_subunit  (cytoplasm)

16061. r_YKL152C_subunit_degradation
   321 H2O + 321 ATP + YKL152C_subunit → 321 H+ + 321 phosphate + 17 L-glutamate + 3 L-methionine + 24 L-alanine + 8 L-glutamine + 321 ADP + 16 L-aspartate + 15 L-glycine + 12 L-arginine + 11 L-asparagine + 15 L-serine + 4 L-histidine + 11 L-isoleucine + 16 L-proline + 8 L-threonine + 5 L-tryptophan + 9 L-tyrosine + 28 L-leucine + 24 L-lysine + 6 L-phenylalanine + 16 L-valine  (cytoplasm)

16062. YKL165C signal peptide recognition (YKL165C_co_translation_TC_sec_SRPC_complex)
   YKL165C_peptide → YKL165C_translocate_1  (cytoplasm)

16063. YKL165C signal peptide recognition (YKL165C_co_translation_TC_sec_SRC_complex)
   YKL165C_translocate_1 → YKL165C_translocate_2  (cytoplasm)

16064. Biding of YKL165C-SRPC-SRC to the translocator SEC61C SRCPC and SRC dissociation (YKL165C_co_translation_TC_sec_SEC61C_complex)
   2 H2O + 2 GTP + YKL165C_translocate_2 → H+ + 2 phosphate + 2 GDP + YKL165C_translocate_3  (cytoplasm)

16065. Biding of YKL165C-SRPC-SRC to the translocator SEC61C alternative SRCPC and SRC dissociation (YKL165C_co_translation_TC_sec_SSH1C_complex)
   2 H2O + 2 GTP + YKL165C_translocate_2 → H+ + 2 phosphate + 2 GDP + YKL165C_translocate_3  (cytoplasm)

16066. YKL174C_Post_translation_PSTA_sec_RAC_complex
   YKL174C_peptide → YKL174C_translocate_1  (cytoplasm)

16067. YKL174C_Post_translation_PSTA_sec_Ssa1_Ydj1_Snl1_complex
   H2O + ATP + YKL174C_translocate_1 → H+ + phosphate + ADP + YKL174C_translocate_2  (cytoplasm)

16068. YKL174C_Post_translation_PSTA_sec_SEC61SEC63C_complex
   YKL174C_translocate_2 → YKL174C_translocate_3  (cytoplasm)

16069. YKL181W folding into c (YKL181W_folding_c)
   YKL181W_peptide → YKL181W_folding  (cytoplasm)

16070. YKL181W Misfolding (YKL181W_misfold_c)
   YKL181W_folding → YKL181W_misfolding  (cytoplasm)

16071. YKL181W Misfolding (YKL181W_degradation_misfolding_c)
   YKL181W_misfolding → YKL181W_subunit  (cytoplasm)

16072. r_YKL181W_subunit_degradation
   555 H2O + 555 ATP + YKL181W_subunit → 555 H+ + 555 phosphate + 27 L-glutamate + 12 L-methionine + 30 L-alanine + 15 L-glutamine + 555 ADP + 35 L-aspartate + 32 L-glycine + 26 L-arginine + 18 L-asparagine + 33 L-serine + 8 L-cysteine + 12 L-histidine + 37 L-isoleucine + 15 L-proline + 17 L-threonine + L-tryptophan + 10 L-tyrosine + 35 L-leucine + 23 L-lysine + 10 L-phenylalanine + 32 L-valine  (cytoplasm)

16073. YKL182W folding into c (YKL182W_folding_c)
   YKL182W_peptide → YKL182W_folding  (cytoplasm)

16074. YKL182W Misfolding (YKL182W_misfold_c)
   YKL182W_folding → YKL182W_misfolding  (cytoplasm)

16075. YKL182W Misfolding (YKL182W_degradation_misfolding_c)
   YKL182W_misfolding → YKL182W_subunit  (cytoplasm)

16076. r_YKL182W_subunit_degradation
   2666 H2O + 2666 ATP + YKL182W_subunit → 2666 H+ + 2666 phosphate + 136 L-glutamate + 43 L-methionine + 128 L-alanine + 72 L-glutamine + 2666 ADP + 114 L-aspartate + 134 L-glycine + 73 L-arginine + 98 L-asparagine + 147 L-serine + 15 L-cysteine + 39 L-histidine + 136 L-isoleucine + 109 L-proline + 131 L-threonine + 23 L-tryptophan + 62 L-tyrosine + 179 L-leucine + 139 L-lysine + 112 L-phenylalanine + 162 L-valine  (cytoplasm)

16077. YKL184W folding into c (YKL184W_folding_c)
   YKL184W_peptide → YKL184W_folding  (cytoplasm)

16078. YKL184W Misfolding (YKL184W_misfold_c)
   YKL184W_folding → YKL184W_misfolding  (cytoplasm)

16079. YKL184W Misfolding (YKL184W_degradation_misfolding_c)
   YKL184W_misfolding → YKL184W_subunit  (cytoplasm)

16080. r_YKL184W_subunit_degradation
   605 H2O + 605 ATP + YKL184W_subunit → 605 H+ + 605 phosphate + 32 L-glutamate + 8 L-methionine + 35 L-alanine + 12 L-glutamine + 605 ADP + 30 L-aspartate + 25 L-glycine + 16 L-arginine + 26 L-asparagine + 33 L-serine + 11 L-cysteine + 12 L-histidine + 24 L-isoleucine + 18 L-proline + 27 L-threonine + 3 L-tryptophan + 20 L-tyrosine + 46 L-leucine + 31 L-lysine + 26 L-phenylalanine + 32 L-valine  (cytoplasm)

16081. YKL188C signal peptide recognition (YKL188C_co_translation_TC_sec_SRPC_complex)
   YKL188C_peptide → YKL188C_translocate_1  (cytoplasm)

16082. YKL188C signal peptide recognition (YKL188C_co_translation_TC_sec_SRC_complex)
   YKL188C_translocate_1 → YKL188C_translocate_2  (cytoplasm)

16083. Biding of YKL188C-SRPC-SRC to the translocator SEC61C SRCPC and SRC dissociation (YKL188C_co_translation_TC_sec_SEC61C_complex)
   2 H2O + 2 GTP + YKL188C_translocate_2 → H+ + 2 phosphate + 2 GDP + YKL188C_translocate_3  (cytoplasm)

16084. Biding of YKL188C-SRPC-SRC to the translocator SEC61C alternative SRCPC and SRC dissociation (YKL188C_co_translation_TC_sec_SSH1C_complex)
   2 H2O + 2 GTP + YKL188C_translocate_2 → H+ + 2 phosphate + 2 GDP + YKL188C_translocate_3  (cytoplasm)

16085. YKL188C_ERNG_NG_OSTC_complex ER N-glycosylation (YKL188C_ERNG_NG_sec_OSTC_complex)
   12 Glucose(3)Mannose(9)GlucoseNAc(2)-PP-dolichol + YKL188C → 12 dolichyl phosphate + YKL188C_G3M9  (endoplasmic reticulum)

16086. YKL188C_ERNG_FLI_NG_Cwh41p_complex ER Glycan trimming I (YKL188C_ERNG_FLI_NG_sec_Cwh41p_complex)
   12 H2O + YKL188C_G3M9 → 12 D-glucose + YKL188C_G2M9  (endoplasmic reticulum)

16087. YKL188C_ERNG_FLII_NG_Rot2p_complex ER Glycan trimming II (YKL188C_ERNG_FLII_NG_sec_Rot2p_complex)
   12 H2O + YKL188C_G2M9 → 12 D-glucose + YKL188C_G1M9  (endoplasmic reticulum)

16088. YKL188C_ERNG_FLIII_NG_Rot2p_complex ER Glycan trimming III (YKL188C_ERNG_FLIII_NG_sec_Rot2p_complex)
   12 H2O + YKL188C_G1M9 → 12 D-glucose + YKL188C_M9  (endoplasmic reticulum)

16089. YKL188C_ERNG_FLIV_NG_Mns1p_complex ER demanosylation I (YKL188C_ERNG_FLIV_NG_sec_Mns1p_complex)
   12 H2O + YKL188C_M9 → 12 D-mannose + YKL188C_M8  (endoplasmic reticulum)

16090. YKL188C_M8_COPII_TransM_ERGL1B_sec_Sec12p_Sar1p_Sec23p_Sec24p_Bet1p_Bos1p_complex Pre budding complex forming for soluble proteins (YKL188C_COPII_TransM_ERGL1B_sec_Sec12p_Sar1p_Sec23p_Sec24p_Bet1p_Bos1p_complex)
   H2O + GTP + YKL188C_M8 → H+ + phosphate + GDP + YKL188C_M8_COP_coated  (endoplasmic reticulum)

16091. YKL188C M9 ERAD misfold sec Kar2p complex (YKL188C_misfold_ERAD_sec_Kar2p_complex)
   21 H2O + 21 ATP + YKL188C_M9 → 21 H+ + 21 phosphate + 21 ADP + YKL188C_M9_misf  (endoplasmic reticulum)

16092. YKL188C M9 ERAD2B (YKL188C_ERAD2B)
   YKL188C_M9_misf → YKL188C_M9_misf_G1  (endoplasmic reticulum)

16093. YKL188C_M9_ER demanosylation_s_ERAD3A_sec_Mns1p_complex (YKL188C_ERAD3A_sec_Mns1p_complex)
   12 H2O + YKL188C_M9_misf_G1 → 12 D-mannose + YKL188C_M9_misf_G2  (endoplasmic reticulum)

16094. YKL188C_M9_ERNG_FL_NG_Htm1p_Pdi1P complex ER demanosylation (YKL188C_ERAD4A_sec_Mnl1p_Pdi1p_complex)
   12 H2O + YKL188C_M9_misf_G2 → 12 D-mannose + YKL188C_M9_misf_G3  (endoplasmic reticulum)

16095. YKL188C M9 GPImisfoldII (YKL188C_ERAD5B)
   YKL188C_M9_misf_G3 → YKL188C_M9_misf_G4  (endoplasmic reticulum)

16096. YKL188C_M9_Survaliancecplx formation of misfoled protein_Yos9p_Hrd3p_Hrd1p_Usa1p_Der1p (YKL188C_ERADL_sec_Cue1p_Ubc6p_Ubc7p_Yos9p_Hrd1p_Hrd3p_Der1p_Usa1p_complex)
   YKL188C_M9_misf_G4 → YKL188C_M9_misf_G5  (endoplasmic reticulum)

16097. YKL188C M9 cycle accumulation (YKL188C_cycle_accumulation)
   YKL188C_M9_misf → YKL188C_M9_misf2  (endoplasmic reticulum)

16098. YKL188C M9 cycle accumulation sec acc kar2p complex (YKL188C_cycle_accumulation_sec_acc_Kar2p_complex)
   210 H2O + 210 ATP + YKL188C_M9_misf2 → 210 H+ + 210 phosphate + 210 ADP + YKL188C_M9_misfolding_acc  (endoplasmic reticulum)

16099. YKL211C folding into c (YKL211C_folding_c)
   YKL211C_peptide → YKL211C_folding  (cytoplasm)

16100. YKL211C Misfolding (YKL211C_misfold_c)
   YKL211C_folding → YKL211C_misfolding  (cytoplasm)

16101. YKL211C Misfolding (YKL211C_degradation_misfolding_c)
   YKL211C_misfolding → YKL211C_subunit  (cytoplasm)

16102. r_YKL211C_subunit_degradation
   629 H2O + 629 ATP + YKL211C_subunit → 629 H+ + 629 phosphate + 33 L-glutamate + 9 L-methionine + 32 L-alanine + 14 L-glutamine + 629 ADP + 23 L-aspartate + 32 L-glycine + 18 L-arginine + 23 L-asparagine + 39 L-serine + 9 L-cysteine + 15 L-histidine + 33 L-isoleucine + 24 L-proline + 23 L-threonine + 3 L-tryptophan + 16 L-tyrosine + 47 L-leucine + 34 L-lysine + 17 L-phenylalanine + 41 L-valine  (cytoplasm)

16103. YKL212W_Post_translation_PSTA_sec_RAC_complex
   YKL212W_peptide → YKL212W_translocate_1  (cytoplasm)

16104. YKL212W_Post_translation_PSTA_sec_Ssa1_Ydj1_Snl1_complex
   H2O + ATP + YKL212W_translocate_1 → H+ + phosphate + ADP + YKL212W_translocate_2  (cytoplasm)

16105. YKL212W_Post_translation_PSTA_sec_SEC61SEC63C_complex
   YKL212W_translocate_2 → YKL212W_translocate_3  (cytoplasm)

16106. YKL215C folding into c (YKL215C_folding_c)
   YKL215C_peptide → YKL215C_folding  (cytoplasm)

16107. YKL215C Misfolding (YKL215C_misfold_c)
   YKL215C_folding → YKL215C_misfolding  (cytoplasm)

16108. YKL215C Misfolding (YKL215C_degradation_misfolding_c)
   YKL215C_misfolding → YKL215C_subunit  (cytoplasm)

16109. r_YKL215C_subunit_degradation
   1671 H2O + 1671 ATP + YKL215C_subunit → 1671 H+ + 1671 phosphate + 74 L-glutamate + 19 L-methionine + 79 L-alanine + 36 L-glutamine + 1671 ADP + 78 L-aspartate + 125 L-glycine + 58 L-arginine + 58 L-asparagine + 105 L-serine + 14 L-cysteine + 28 L-histidine + 111 L-isoleucine + 53 L-proline + 79 L-threonine + 8 L-tryptophan + 35 L-tyrosine + 108 L-leucine + 84 L-lysine + 58 L-phenylalanine + 77 L-valine  (cytoplasm)

16110. YKL216W folding into c (YKL216W_folding_c)
   YKL216W_peptide → YKL216W_folding  (cytoplasm)

16111. YKL216W Misfolding (YKL216W_misfold_c)
   YKL216W_folding → YKL216W_misfolding  (cytoplasm)

16112. YKL216W Misfolding (YKL216W_degradation_misfolding_c)
   YKL216W_misfolding → YKL216W_subunit  (cytoplasm)

16113. r_YKL216W_subunit_degradation
   408 H2O + 408 ATP + YKL216W_subunit → 408 H+ + 408 phosphate + 24 L-glutamate + 9 L-methionine + 20 L-alanine + 7 L-glutamine + 408 ADP + 13 L-aspartate + 26 L-glycine + 9 L-arginine + 22 L-asparagine + 19 L-serine + 3 L-cysteine + 3 L-histidine + 23 L-isoleucine + 17 L-proline + 17 L-threonine + 12 L-tyrosine + 29 L-leucine + 25 L-lysine + 20 L-phenylalanine + 17 L-valine  (cytoplasm)

16114. YKL217W_Post_translation_PSTA_sec_RAC_complex
   YKL217W_peptide → YKL217W_translocate_1  (cytoplasm)

16115. YKL217W_Post_translation_PSTA_sec_Ssa1_Ydj1_Snl1_complex
   H2O + ATP + YKL217W_translocate_1 → H+ + phosphate + ADP + YKL217W_translocate_2  (cytoplasm)

16116. YKL217W_Post_translation_PSTA_sec_SEC61SEC63C_complex
   YKL217W_translocate_2 → YKL217W_translocate_3  (cytoplasm)

16117. YKL218C folding into c (YKL218C_folding_c)
   YKL218C_peptide → YKL218C_folding  (cytoplasm)

16118. YKL218C Misfolding (YKL218C_misfold_c)
   YKL218C_folding → YKL218C_misfolding  (cytoplasm)

16119. YKL218C Misfolding (YKL218C_degradation_misfolding_c)
   YKL218C_misfolding → YKL218C_subunit  (cytoplasm)

16120. r_YKL218C_subunit_degradation
   423 H2O + 423 ATP + YKL218C_subunit → 423 H+ + 423 phosphate + 20 L-glutamate + 8 L-methionine + 35 L-alanine + 12 L-glutamine + 423 ADP + 16 L-aspartate + 34 L-glycine + 15 L-arginine + 12 L-asparagine + 19 L-serine + 3 L-cysteine + 7 L-histidine + 22 L-isoleucine + 14 L-proline + 15 L-threonine + 9 L-tyrosine + 30 L-leucine + 20 L-lysine + 12 L-phenylalanine + 24 L-valine  (cytoplasm)

16121. YKL220C signal peptide recognition (YKL220C_co_translation_TC_sec_SRPC_complex)
   YKL220C_peptide → YKL220C_translocate_1  (cytoplasm)

16122. YKL220C signal peptide recognition (YKL220C_co_translation_TC_sec_SRC_complex)
   YKL220C_translocate_1 → YKL220C_translocate_2  (cytoplasm)

16123. Biding of YKL220C-SRPC-SRC to the translocator SEC61C SRCPC and SRC dissociation (YKL220C_co_translation_TC_sec_SEC61C_complex)
   2 H2O + 2 GTP + YKL220C_translocate_2 → H+ + 2 phosphate + 2 GDP + YKL220C_translocate_3  (cytoplasm)

16124. Biding of YKL220C-SRPC-SRC to the translocator SEC61C alternative SRCPC and SRC dissociation (YKL220C_co_translation_TC_sec_SSH1C_complex)
   2 H2O + 2 GTP + YKL220C_translocate_2 → H+ + 2 phosphate + 2 GDP + YKL220C_translocate_3  (cytoplasm)

16125. YKL220C_ERNG_NG_OSTC_complex ER N-glycosylation (YKL220C_ERNG_NG_sec_OSTC_complex)
   5 Glucose(3)Mannose(9)GlucoseNAc(2)-PP-dolichol + YKL220C → 5 dolichyl phosphate + YKL220C_G3M9  (endoplasmic reticulum)

16126. YKL220C_ERNG_FLI_NG_Cwh41p_complex ER Glycan trimming I (YKL220C_ERNG_FLI_NG_sec_Cwh41p_complex)
   5 H2O + YKL220C_G3M9 → 5 D-glucose + YKL220C_G2M9  (endoplasmic reticulum)

16127. YKL220C_ERNG_FLII_NG_Rot2p_complex ER Glycan trimming II (YKL220C_ERNG_FLII_NG_sec_Rot2p_complex)
   5 H2O + YKL220C_G2M9 → 5 D-glucose + YKL220C_G1M9  (endoplasmic reticulum)

16128. YKL220C_ERNG_FLIII_NG_Rot2p_complex ER Glycan trimming III (YKL220C_ERNG_FLIII_NG_sec_Rot2p_complex)
   5 H2O + YKL220C_G1M9 → 5 D-glucose + YKL220C_M9  (endoplasmic reticulum)

16129. YKL220C_ERNG_FLIV_NG_Mns1p_complex ER demanosylation I (YKL220C_ERNG_FLIV_NG_sec_Mns1p_complex)
   5 H2O + YKL220C_M9 → 5 D-mannose + YKL220C_M8  (endoplasmic reticulum)

16130. YKL220C_M8_COPII_TransM_ERGL1B_sec_Sec12p_Sar1p_Sec23p_Sec24p_Bet1p_Bos1p_complex Pre budding complex forming for soluble proteins (YKL220C_COPII_TransM_ERGL1B_sec_Sec12p_Sar1p_Sec23p_Sec24p_Bet1p_Bos1p_complex)
   H2O + GTP + YKL220C_M8 → H+ + phosphate + GDP + YKL220C_M8_COP_coated  (endoplasmic reticulum)

16131. YKL220C M9 ERAD misfold sec Kar2p complex (YKL220C_misfold_ERAD_sec_Kar2p_complex)
   18 H2O + 18 ATP + YKL220C_M9 → 18 H+ + 18 phosphate + 18 ADP + YKL220C_M9_misf  (endoplasmic reticulum)

16132. YKL220C M9 ERAD2B (YKL220C_ERAD2B)
   YKL220C_M9_misf → YKL220C_M9_misf_G1  (endoplasmic reticulum)

16133. YKL220C_M9_ER demanosylation_s_ERAD3A_sec_Mns1p_complex (YKL220C_ERAD3A_sec_Mns1p_complex)
   5 H2O + YKL220C_M9_misf_G1 → 5 D-mannose + YKL220C_M9_misf_G2  (endoplasmic reticulum)

16134. YKL220C_M9_ERNG_FL_NG_Htm1p_Pdi1P complex ER demanosylation (YKL220C_ERAD4A_sec_Mnl1p_Pdi1p_complex)
   5 H2O + YKL220C_M9_misf_G2 → 5 D-mannose + YKL220C_M9_misf_G3  (endoplasmic reticulum)

16135. YKL220C M9 GPImisfoldII (YKL220C_ERAD5B)
   YKL220C_M9_misf_G3 → YKL220C_M9_misf_G4  (endoplasmic reticulum)

16136. YKL220C_M9_Survaliancecplx formation of misfoled protein_Yos9p_Hrd3p_Hrd1p_Usa1p_Der1p (YKL220C_ERADL_sec_Cue1p_Ubc6p_Ubc7p_Yos9p_Hrd1p_Hrd3p_Der1p_Usa1p_complex)
   YKL220C_M9_misf_G4 → YKL220C_M9_misf_G5  (endoplasmic reticulum)

16137. YKL220C M9 cycle accumulation (YKL220C_cycle_accumulation)
   YKL220C_M9_misf → YKL220C_M9_misf2  (endoplasmic reticulum)

16138. YKL220C M9 cycle accumulation sec acc kar2p complex (YKL220C_cycle_accumulation_sec_acc_Kar2p_complex)
   180 H2O + 180 ATP + YKL220C_M9_misf2 → 180 H+ + 180 phosphate + 180 ADP + YKL220C_M9_misfolding_acc  (endoplasmic reticulum)

16139. YKR031C_Post_translation_PSTA_sec_RAC_complex
   YKR031C_peptide → YKR031C_translocate_1  (cytoplasm)

16140. YKR031C_Post_translation_PSTA_sec_Ssa1_Ydj1_Snl1_complex
   H2O + ATP + YKR031C_translocate_1 → H+ + phosphate + ADP + YKR031C_translocate_2  (cytoplasm)

16141. YKR031C_Post_translation_PSTA_sec_SEC61SEC63C_complex
   YKR031C_translocate_2 → YKR031C_translocate_3  (cytoplasm)

16142. YKR039W_Post_translation_PSTA_sec_RAC_complex
   YKR039W_peptide → YKR039W_translocate_1  (cytoplasm)

16143. YKR039W_Post_translation_PSTA_sec_Ssa1_Ydj1_Snl1_complex
   H2O + ATP + YKR039W_translocate_1 → H+ + phosphate + ADP + YKR039W_translocate_2  (cytoplasm)

16144. YKR039W_Post_translation_PSTA_sec_SEC61SEC63C_complex
   YKR039W_translocate_2 → YKR039W_translocate_3  (cytoplasm)

16145. YKR053C_Post_translation_PSTA_sec_RAC_complex
   YKR053C_peptide → YKR053C_translocate_1  (cytoplasm)

16146. YKR053C_Post_translation_PSTA_sec_Ssa1_Ydj1_Snl1_complex
   H2O + ATP + YKR053C_translocate_1 → H+ + phosphate + ADP + YKR053C_translocate_2  (cytoplasm)

16147. YKR053C_Post_translation_PSTA_sec_SEC61SEC63C_complex
   YKR053C_translocate_2 → YKR053C_translocate_3  (cytoplasm)

16148. YKR053C_ERNG_NG_OSTC_complex ER N-glycosylation (YKR053C_ERNG_NG_sec_OSTC_complex)
   Glucose(3)Mannose(9)GlucoseNAc(2)-PP-dolichol + YKR053C → dolichyl phosphate + YKR053C_G3M9  (endoplasmic reticulum)

16149. YKR053C_ERNG_FLI_NG_Cwh41p_complex ER Glycan trimming I (YKR053C_ERNG_FLI_NG_sec_Cwh41p_complex)
   H2O + YKR053C_G3M9 → D-glucose + YKR053C_G2M9  (endoplasmic reticulum)

16150. YKR053C_ERNG_FLII_NG_Rot2p_complex ER Glycan trimming II (YKR053C_ERNG_FLII_NG_sec_Rot2p_complex)
   H2O + YKR053C_G2M9 → D-glucose + YKR053C_G1M9  (endoplasmic reticulum)

16151. YKR053C_ERNG_FLIII_NG_Rot2p_complex ER Glycan trimming III (YKR053C_ERNG_FLIII_NG_sec_Rot2p_complex)
   H2O + YKR053C_G1M9 → D-glucose + YKR053C_M9  (endoplasmic reticulum)

16152. YKR053C_ERNG_FLIV_NG_Mns1p_complex ER demanosylation I (YKR053C_ERNG_FLIV_NG_sec_Mns1p_complex)
   H2O + YKR053C_M9 → D-mannose + YKR053C_M8  (endoplasmic reticulum)

16153. YKR053C_M8_COPII_TransM_ERGL1B_sec_Sec12p_Sar1p_Sec23p_Sec24p_Bet1p_Bos1p_complex Pre budding complex forming for soluble proteins (YKR053C_COPII_TransM_ERGL1B_sec_Sec12p_Sar1p_Sec23p_Sec24p_Bet1p_Bos1p_complex)
   H2O + GTP + YKR053C_M8 → H+ + phosphate + GDP + YKR053C_M8_COP_coated  (endoplasmic reticulum)

16154. YKR053C M9 ERAD misfold sec Kar2p complex (YKR053C_misfold_ERAD_sec_Kar2p_complex)
   10 H2O + 10 ATP + YKR053C_M9 → 10 H+ + 10 phosphate + 10 ADP + YKR053C_M9_misf  (endoplasmic reticulum)

16155. YKR053C M9 ERAD2B (YKR053C_ERAD2B)
   YKR053C_M9_misf → YKR053C_M9_misf_G1  (endoplasmic reticulum)

16156. YKR053C_M9_ER demanosylation_s_ERAD3A_sec_Mns1p_complex (YKR053C_ERAD3A_sec_Mns1p_complex)
   H2O + YKR053C_M9_misf_G1 → D-mannose + YKR053C_M9_misf_G2  (endoplasmic reticulum)

16157. YKR053C_M9_ERNG_FL_NG_Htm1p_Pdi1P complex ER demanosylation (YKR053C_ERAD4A_sec_Mnl1p_Pdi1p_complex)
   H2O + YKR053C_M9_misf_G2 → D-mannose + YKR053C_M9_misf_G3  (endoplasmic reticulum)

16158. YKR053C M9 GPImisfoldII (YKR053C_ERAD5B)
   YKR053C_M9_misf_G3 → YKR053C_M9_misf_G4  (endoplasmic reticulum)

16159. YKR053C M9 sec Cue1p Ubc6p Ubc7p Hrd1p Hrd3p Der1p complex (YKR053C_ERADM_sec_Cue1p_Ubc6p_Ubc7p_Hrd1p_Hrd3p_Der1p_complex)
   YKR053C_M9_misf_G4 → YKR053C_M9_misf_G5  (endoplasmic reticulum)

16160. YKR053C M9 ERADM2 sec Cue1p Ubc6p Ubc7p Doa10p complex (YKR053C_ERADM2_sec_Cue1p_Ubc6p_Ubc7p_Doa10p_complex)
   YKR053C_M9_misf_G4 → YKR053C_M9_misf_G5  (endoplasmic reticulum)

16161. YKR053C M9 cycle accumulation (YKR053C_cycle_accumulation)
   YKR053C_M9_misf → YKR053C_M9_misf2  (endoplasmic reticulum)

16162. YKR053C M9 cycle accumulation sec acc kar2p complex (YKR053C_cycle_accumulation_sec_acc_Kar2p_complex)
   100 H2O + 100 ATP + YKR053C_M9_misf2 → 100 H+ + 100 phosphate + 100 ADP + YKR053C_M9_misfolding_acc  (endoplasmic reticulum)

16163. YKR058W signal peptide recognition (YKR058W_co_translation_TC_sec_SRPC_complex)
   YKR058W_peptide → YKR058W_translocate_1  (cytoplasm)

16164. YKR058W signal peptide recognition (YKR058W_co_translation_TC_sec_SRC_complex)
   YKR058W_translocate_1 → YKR058W_translocate_2  (cytoplasm)

16165. Biding of YKR058W-SRPC-SRC to the translocator SEC61C SRCPC and SRC dissociation (YKR058W_co_translation_TC_sec_SEC61C_complex)
   2 H2O + 2 GTP + YKR058W_translocate_2 → H+ + 2 phosphate + 2 GDP + YKR058W_translocate_3  (cytoplasm)

16166. Biding of YKR058W-SRPC-SRC to the translocator SEC61C alternative SRCPC and SRC dissociation (YKR058W_co_translation_TC_sec_SSH1C_complex)
   2 H2O + 2 GTP + YKR058W_translocate_2 → H+ + 2 phosphate + 2 GDP + YKR058W_translocate_3  (cytoplasm)

16167. YKR061W signal peptide recognition (YKR061W_co_translation_TC_sec_SRPC_complex)
   YKR061W_peptide → YKR061W_translocate_1  (cytoplasm)

16168. YKR061W signal peptide recognition (YKR061W_co_translation_TC_sec_SRC_complex)
   YKR061W_translocate_1 → YKR061W_translocate_2  (cytoplasm)

16169. Biding of YKR061W-SRPC-SRC to the translocator SEC61C SRCPC and SRC dissociation (YKR061W_co_translation_TC_sec_SEC61C_complex)
   2 H2O + 2 GTP + YKR061W_translocate_2 → H+ + 2 phosphate + 2 GDP + YKR061W_translocate_3  (cytoplasm)

16170. Biding of YKR061W-SRPC-SRC to the translocator SEC61C alternative SRCPC and SRC dissociation (YKR061W_co_translation_TC_sec_SSH1C_complex)
   2 H2O + 2 GTP + YKR061W_translocate_2 → H+ + 2 phosphate + 2 GDP + YKR061W_translocate_3  (cytoplasm)

16171. YKR061W_ERNG_NG_OSTC_complex ER N-glycosylation (YKR061W_ERNG_NG_sec_OSTC_complex)
   4 Glucose(3)Mannose(9)GlucoseNAc(2)-PP-dolichol + YKR061W → 4 dolichyl phosphate + YKR061W_G3M9  (endoplasmic reticulum)

16172. YKR061W_ERNG_FLI_NG_Cwh41p_complex ER Glycan trimming I (YKR061W_ERNG_FLI_NG_sec_Cwh41p_complex)
   4 H2O + YKR061W_G3M9 → 4 D-glucose + YKR061W_G2M9  (endoplasmic reticulum)

16173. YKR061W_ERNG_FLII_NG_Rot2p_complex ER Glycan trimming II (YKR061W_ERNG_FLII_NG_sec_Rot2p_complex)
   4 H2O + YKR061W_G2M9 → 4 D-glucose + YKR061W_G1M9  (endoplasmic reticulum)

16174. YKR061W_ERNG_FLIII_NG_Rot2p_complex ER Glycan trimming III (YKR061W_ERNG_FLIII_NG_sec_Rot2p_complex)
   4 H2O + YKR061W_G1M9 → 4 D-glucose + YKR061W_M9  (endoplasmic reticulum)

16175. YKR061W_ERNG_FLIV_NG_Mns1p_complex ER demanosylation I (YKR061W_ERNG_FLIV_NG_sec_Mns1p_complex)
   4 H2O + YKR061W_M9 → 4 D-mannose + YKR061W_M8  (endoplasmic reticulum)

16176. YKR061W_M8_COPII_TransM_ERGL1B_sec_Sec12p_Sar1p_Sec23p_Sec24p_Bet1p_Bos1p_complex Pre budding complex forming for soluble proteins (YKR061W_COPII_TransM_ERGL1B_sec_Sec12p_Sar1p_Sec23p_Sec24p_Bet1p_Bos1p_complex)
   H2O + GTP + YKR061W_M8 → H+ + phosphate + GDP + YKR061W_M8_COP_coated  (endoplasmic reticulum)

16177. YKR061W M9 ERAD misfold sec Kar2p complex (YKR061W_misfold_ERAD_sec_Kar2p_complex)
   11 H2O + 11 ATP + YKR061W_M9 → 11 H+ + 11 phosphate + 11 ADP + YKR061W_M9_misf  (endoplasmic reticulum)

16178. YKR061W M9 ERAD2B (YKR061W_ERAD2B)
   YKR061W_M9_misf → YKR061W_M9_misf_G1  (endoplasmic reticulum)

16179. YKR061W_M9_ER demanosylation_s_ERAD3A_sec_Mns1p_complex (YKR061W_ERAD3A_sec_Mns1p_complex)
   4 H2O + YKR061W_M9_misf_G1 → 4 D-mannose + YKR061W_M9_misf_G2  (endoplasmic reticulum)

16180. YKR061W_M9_ERNG_FL_NG_Htm1p_Pdi1P complex ER demanosylation (YKR061W_ERAD4A_sec_Mnl1p_Pdi1p_complex)
   4 H2O + YKR061W_M9_misf_G2 → 4 D-mannose + YKR061W_M9_misf_G3  (endoplasmic reticulum)

16181. YKR061W M9 GPImisfoldII (YKR061W_ERAD5B)
   YKR061W_M9_misf_G3 → YKR061W_M9_misf_G4  (endoplasmic reticulum)

16182. YKR061W_M9_Survaliancecplx formation of misfoled protein_Yos9p_Hrd3p_Hrd1p_Usa1p_Der1p (YKR061W_ERADL_sec_Cue1p_Ubc6p_Ubc7p_Yos9p_Hrd1p_Hrd3p_Der1p_Usa1p_complex)
   YKR061W_M9_misf_G4 → YKR061W_M9_misf_G5  (endoplasmic reticulum)

16183. YKR061W M9 cycle accumulation (YKR061W_cycle_accumulation)
   YKR061W_M9_misf → YKR061W_M9_misf2  (endoplasmic reticulum)

16184. YKR061W M9 cycle accumulation sec acc kar2p complex (YKR061W_cycle_accumulation_sec_acc_Kar2p_complex)
   110 H2O + 110 ATP + YKR061W_M9_misf2 → 110 H+ + 110 phosphate + 110 ADP + YKR061W_M9_misfolding_acc  (endoplasmic reticulum)

16185. YKR067W folding into c (YKR067W_folding_c)
   YKR067W_peptide → YKR067W_folding  (cytoplasm)

16186. YKR067W Misfolding (YKR067W_misfold_c)
   YKR067W_folding → YKR067W_misfolding  (cytoplasm)

16187. YKR067W Misfolding (YKR067W_degradation_misfolding_c)
   YKR067W_misfolding → YKR067W_subunit  (cytoplasm)

16188. r_YKR067W_subunit_degradation
   965 H2O + 965 ATP + YKR067W_subunit → 965 H+ + 965 phosphate + 37 L-glutamate + 11 L-methionine + 47 L-alanine + 19 L-glutamine + 965 ADP + 36 L-aspartate + 34 L-glycine + 41 L-arginine + 32 L-asparagine + 68 L-serine + 8 L-cysteine + 16 L-histidine + 57 L-isoleucine + 41 L-proline + 39 L-threonine + 4 L-tryptophan + 27 L-tyrosine + 72 L-leucine + 61 L-lysine + 39 L-phenylalanine + 55 L-valine  (cytoplasm)

16189. YKR069W folding into c (YKR069W_folding_c)
   YKR069W_peptide → YKR069W_folding  (cytoplasm)

16190. YKR069W Misfolding (YKR069W_misfold_c)
   YKR069W_folding → YKR069W_misfolding  (cytoplasm)

16191. YKR069W Misfolding (YKR069W_degradation_misfolding_c)
   YKR069W_misfolding → YKR069W_subunit  (cytoplasm)

16192. r_YKR069W_subunit_degradation
   770 H2O + 770 ATP + YKR069W_subunit → 770 H+ + 770 phosphate + 44 L-glutamate + 10 L-methionine + 25 L-alanine + 22 L-glutamine + 770 ADP + 32 L-aspartate + 44 L-glycine + 29 L-arginine + 23 L-asparagine + 39 L-serine + 7 L-cysteine + 10 L-histidine + 45 L-isoleucine + 34 L-proline + 35 L-threonine + 6 L-tryptophan + 10 L-tyrosine + 62 L-leucine + 42 L-lysine + 27 L-phenylalanine + 48 L-valine  (cytoplasm)

16193. YKR076W folding into c (YKR076W_folding_c)
   YKR076W_peptide → YKR076W_folding  (cytoplasm)

16194. YKR076W Misfolding (YKR076W_misfold_c)
   YKR076W_folding → YKR076W_misfolding  (cytoplasm)

16195. YKR076W Misfolding (YKR076W_degradation_misfolding_c)
   YKR076W_misfolding → YKR076W_subunit  (cytoplasm)

16196. r_YKR076W_subunit_degradation
   481 H2O + 481 ATP + YKR076W_subunit → 481 H+ + 481 phosphate + 23 L-glutamate + 4 L-methionine + 19 L-alanine + 12 L-glutamine + 481 ADP + 29 L-aspartate + 17 L-glycine + 20 L-arginine + 15 L-asparagine + 27 L-serine + 3 L-cysteine + 14 L-histidine + 23 L-isoleucine + 14 L-proline + 23 L-threonine + 10 L-tryptophan + 20 L-tyrosine + 27 L-leucine + 28 L-lysine + 20 L-phenylalanine + 23 L-valine  (cytoplasm)

16197. YKR080W folding into c (YKR080W_folding_c)
   YKR080W_peptide → YKR080W_folding  (cytoplasm)

16198. YKR080W Misfolding (YKR080W_misfold_c)
   YKR080W_folding → YKR080W_misfolding  (cytoplasm)

16199. YKR080W Misfolding (YKR080W_degradation_misfolding_c)
   YKR080W_misfolding → YKR080W_subunit  (cytoplasm)

16200. r_YKR080W_subunit_degradation
   416 H2O + 416 ATP + YKR080W_subunit → 416 H+ + 416 phosphate + 24 L-glutamate + 8 L-methionine + 18 L-alanine + 9 L-glutamine + 416 ADP + 17 L-aspartate + 18 L-glycine + 12 L-arginine + 26 L-asparagine + 16 L-serine + 6 L-cysteine + 5 L-histidine + 19 L-isoleucine + 11 L-proline + 15 L-threonine + L-tryptophan + 16 L-tyrosine + 33 L-leucine + 28 L-lysine + 11 L-phenylalanine + 28 L-valine  (cytoplasm)

16201. YKR089C folding into c (YKR089C_folding_c)
   YKR089C_peptide → YKR089C_folding  (cytoplasm)

16202. YKR089C Misfolding (YKR089C_misfold_c)
   YKR089C_folding → YKR089C_misfolding  (cytoplasm)

16203. YKR089C Misfolding (YKR089C_degradation_misfolding_c)
   YKR089C_misfolding → YKR089C_subunit  (cytoplasm)

16204. r_YKR089C_subunit_degradation
   1183 H2O + 1183 ATP + YKR089C_subunit → 1183 H+ + 1183 phosphate + 57 L-glutamate + 23 L-methionine + 38 L-alanine + 30 L-glutamine + 1183 ADP + 53 L-aspartate + 46 L-glycine + 51 L-arginine + 57 L-asparagine + 103 L-serine + 9 L-cysteine + 23 L-histidine + 62 L-isoleucine + 41 L-proline + 56 L-threonine + 8 L-tryptophan + 22 L-tyrosine + 96 L-leucine + 62 L-lysine + 37 L-phenylalanine + 37 L-valine  (cytoplasm)

16205. YKR093W_Post_translation_PSTA_sec_RAC_complex
   YKR093W_peptide → YKR093W_translocate_1  (cytoplasm)

16206. YKR093W_Post_translation_PSTA_sec_Ssa1_Ydj1_Snl1_complex
   H2O + ATP + YKR093W_translocate_1 → H+ + phosphate + ADP + YKR093W_translocate_2  (cytoplasm)

16207. YKR093W_Post_translation_PSTA_sec_SEC61SEC63C_complex
   YKR093W_translocate_2 → YKR093W_translocate_3  (cytoplasm)

16208. YKR097W folding into c (YKR097W_folding_c)
   YKR097W_peptide → YKR097W_folding  (cytoplasm)

16209. YKR097W Misfolding (YKR097W_misfold_c)
   YKR097W_folding → YKR097W_misfolding  (cytoplasm)

16210. YKR097W Misfolding (YKR097W_degradation_misfolding_c)
   YKR097W_misfolding → YKR097W_subunit  (cytoplasm)

16211. r_YKR097W_subunit_degradation
   713 H2O + 713 ATP + YKR097W_subunit → 713 H+ + 713 phosphate + 36 L-glutamate + 15 L-methionine + 43 L-alanine + 15 L-glutamine + 713 ADP + 27 L-aspartate + 36 L-glycine + 21 L-arginine + 27 L-asparagine + 42 L-serine + 10 L-cysteine + 16 L-histidine + 36 L-isoleucine + 31 L-proline + 39 L-threonine + 8 L-tryptophan + 22 L-tyrosine + 40 L-leucine + 32 L-lysine + 21 L-phenylalanine + 33 L-valine  (cytoplasm)

16212. YLL015W_Post_translation_PSTA_sec_RAC_complex
   YLL015W_peptide → YLL015W_translocate_1  (cytoplasm)

16213. YLL015W_Post_translation_PSTA_sec_Ssa1_Ydj1_Snl1_complex
   H2O + ATP + YLL015W_translocate_1 → H+ + phosphate + ADP + YLL015W_translocate_2  (cytoplasm)

16214. YLL015W_Post_translation_PSTA_sec_SEC61SEC63C_complex
   YLL015W_translocate_2 → YLL015W_translocate_3  (cytoplasm)

16215. YLL015W_ERNG_NG_OSTC_complex ER N-glycosylation (YLL015W_ERNG_NG_sec_OSTC_complex)
   Glucose(3)Mannose(9)GlucoseNAc(2)-PP-dolichol + YLL015W → dolichyl phosphate + YLL015W_G3M9  (endoplasmic reticulum)